One subsystem of C_beijerinckii_791 (DriesClose/Validation-PaRMMoSaHN), a genome-scale metabolic model of an organism or community that the file does not name: 3 reactions and 6 genes.

1. galactarate hydro-lyase (5-dehydro-4-deoxy-D-glucarate-forming), EC 4.2.1.42
   D-Mucic acid -> H2O + 5-Dehydro-4-deoxy-D-glucarate  (cytosol)
   Genes: HFBJIN_09500

2. 5-Dehydro-4-deoxy-D-glucarate hydro-lyase (decarboxylating), EC 4.2.1.41
   H+ + 5-Dehydro-4-deoxy-D-glucarate -> H2O + CO2 + 2,5-Dioxopentanoate  (cytosol)

3. 2,5-dioxopentanoate:NADP+ 5-oxidoreductase, EC 1.2.1.26
   H2O + NADP + 2,5-Dioxopentanoate <-> 2 H+ + 2-Oxoglutarate + NADPH  (cytosol)
   Genes: HFBJIN_04055 or HFBJIN_10130 or HFBJIN_11770 or HFBJIN_13430 or HFBJIN_25270

Genes: HFBJIN_04055, HFBJIN_10130, HFBJIN_11770, HFBJIN_13430, HFBJIN_25270, HFBJIN_09500

Subsystem: D-galactarate degradation II